160.25 (emmamglass/PATHGENN): Purine metabolism
Organism: Treponema pallidum
51 reactions and 38 genes.
The model file names no subsystems; reactions are grouped by the subsystem or pathway that their identifiers have in BiGG, VMH, KEGG or MetaCyc, so a group may be only a fragment of its pathway.
Gene identifiers with a prefix, such as cvo:CVOL_0419, appear to be sequence matches in KEGG and can belong to other species.

1. Diphosphate 5-Phospho-Alpha-D-Ribosyltransferase (rxn32386_c), EC 2.4.2.22, 2.4.2.7, 2.4.2.8
   Guanine + PRPP -> GMP + PPi + H+  (cytosol)
   Genes: cvo:CVOL_0419 or tpa:TP_1039

2. 5'-AMP nucleotidase (rxn30908_c), EC 3.1.3.5
   H2O + GMP <-> Phosphate + Guanosine  (cytosol)
   Genes: pvo:PVOR_03923 or tpa:TP_0104 or sfh:SFHH103_02859 or tpw:TPANIC_0419

3. Guanylate Kinase (rxn32176_c), EC 2.7.4.8
   ATP + H+ + GMP <-> ADP + GDP  (cytosol)
   Genes: btg:BTB_502p06140

4. 2',3'-Cyclic GMP 3'-nucleotidohydrolase (rxn19339_c), EC 3.1.4.16
   2',3'-Cyclic GMP + H2O <-> Gp + H+  (cytosol)
   Genes: pvo:PVOR_03923 or pxl:BS614_05930

5. 3'-nucleotidase (GMP) (rxn17765_c), EC 3.1.3.6
   H2O + Gp -> Guanosine + Phosphate  (cytosol)
   Genes: pvo:PVOR_03923 or pxl:BS614_05930

6. 2',3'-Cyclic AMP 3'-nucleotidohydrolase (rxn19338_c), EC 3.1.4.16
   2',3'-Cyclic AMP + H2O <-> 3'-AMP + H+  (cytosol)
   Genes: pvo:PVOR_03923 or pxl:BS614_05930

7. 3'-Adenosine monophosphate phosphohydrolase (rxn17763_c), EC 3.1.3.6
   H2O + 3'-AMP -> Phosphate + Adenosine  (cytosol)
   Genes: pvo:PVOR_03923 or pxl:BS614_05930

8. Adenosine Deaminase (rxn31942_c), EC 3.5.4.4
   Adenosine + H2O + H+ <-> NH3 + Inosine  (cytosol)
   Genes: tpa:TP_0045

9. 5'-AMP nucleotidase (rxn30907_c), EC 3.1.3.5, 3.1.3.99
   IMP + H2O <-> Phosphate + Inosine  (cytosol)
   Genes: pvo:PVOR_03923 or tpa:TP_0104 or sfh:SFHH103_02859 or tpw:TPANIC_0419

10. Purine Nucleoside Phosphorylase (rxn30188_c), EC 2.4.2.1
   Phosphate + Adenosine <-> Adenine + Ribose 1-phosphate  (cytosol)
   Genes: tpa:TP_0734

11. ADENPRIBOSYLTRAN-RXN (rxn38024_c), EC 2.4.2.7, 2.4.2.8
   Adenine + PRPP -> PPi + AMP + H+  (cytosol)
   Genes: tpa:TP_1039

12. Deoxyadenosine:orthophosphate ribosyltransferase (rxn01859_c), EC 2.4.2.1
   Adenine + deoxyribose-1-phosphate -> Phosphate + Deoxyadenosine  (cytosol)
   Genes: tpa:TP_0734

13. Deoxyadenosine Aminohydrolase (rxn32204_c), EC 3.5.4.4
   Deoxyadenosine + H2O + H+ <-> Deoxyinosine + NH3  (cytosol)
   Genes: tpa:TP_0045

14. Inosine:Phosphate Alpha-D-Ribosyltransferase (rxn01358_c), EC 2.4.2.1, 2.4.2.15
   HYXN + Ribose 1-phosphate -> Phosphate + Inosine  (cytosol)
   Genes: tpa:TP_0734

15. Xanthosine:Orthophosphate Ribosyltransferase (rxn33382_c), EC 2.4.2.-, 2.4.2.1
   XAN + Ribose 1-phosphate -> Phosphate + Xanthosine  (cytosol)
   Genes: tpa:TP_0734

16. Purine Nucleoside Phosphorylase (rxn30189_c), EC 2.4.2.1, 2.4.2.15
   Guanine + Ribose 1-phosphate -> Phosphate + Guanosine  (cytosol)
   Genes: tpa:TP_0734

17. 5'-Nucleotidase (rxn31973_c), EC 3.1.3.5
   AMP + H2O -> Phosphate + Adenosine  (cytosol)
   Genes: pvo:PVOR_03923 or tpa:TP_0104 or sfh:SFHH103_02859 or tpw:TPANIC_0419

18. 2'-Deoxyadenosine 5'-monophosphate phosphohydrolase (rxn33474_c), EC 3.1.3.5
   dAMP + H2O -> Phosphate + Deoxyadenosine  (cytosol)
   Genes: pvo:PVOR_03923 or tpa:TP_0104 or sfh:SFHH103_02859 or tpw:TPANIC_0419

19. 1-(5'-Phosphoribosyl)-5-Amino-4-Imidazolecarboxamide:Pyrophosphate Phosphoribosyltransferase (rxn03039_c), EC 2.4.2.7
   5-Amino-4-imidazolecarboxyamide + PRPP -> AICAR + PPi + H+  (cytosol)
   Genes: tpa:TP_1039

20. Adenylate Cyclase, Nucleus (rxn35429_c), EC 4.6.1.1
   ATP -> cAMP + PPi + H+  (cytosol)
   Genes: cap:CLDAP_05270 or erk:CD351_13240 or pser:ABRG53_f005 or dwd:DSCW_13720 or laj:A0128_14360 or spkc:KC8_06955 or rbm:TEF_07415 or tpa:TP_0485 or sulr:B649_05835

21. Adenosine 3',5'-Phosphate 5'-Nucleotidohydrolase, Nucleus (rxn35432_c), EC 3.1.4.17, 3.1.4.53
   H2O + cAMP -> AMP + H+  (cytosol)
   Genes: ccoh:SAMEA4530647_0482

22. Guanylate Cyclase, Nucleus (rxn35443_c), EC 4.6.1.1, 4.6.1.2
   GTP -> cGMP + PPi + H+  (cytosol)
   Genes: cap:CLDAP_05270 or erk:CD351_13240 or pser:ABRG53_f005 or dwd:DSCW_13720 or laj:A0128_14360 or spkc:KC8_06955 or rbm:TEF_07415 or tpa:TP_0485 or sulr:B649_05835

23. 3.6.4.9-RXN (rxn38233_c), EC 3.6.1.15, 3.6.1.3, 3.6.1.5
   H2O + ATP -> ADP + Phosphate + H+  (cytosol)
   Genes: ges:VT84_08615 or tpa:TP_1036

24. 2'-Deoxyguanosine 5'-diphosphate:oxidized-thioredoxin (rxn30429_c), EC 1.17.4.1
   GDP + trdrd <-> dGDP + H2O + trdox  (cytosol)
   Genes: tpa:TP_0053 or tpa:TP_1008

25. Dgdp Phosphotransferase (rxn33383_c), EC 2.7.4.6
   ATP + dGDP <-> ADP + dGTP  (cytosol)
   Genes: tpa:TP_1010

26. 2'-Deoxyguanosine 5'-triphosphate diphosphohydrolase (rxn32974_c), EC 3.6.1.-, 3.6.1.19
   dGTP + H2O -> PPi + 2 H+ + dGMP  (cytosol)
   Genes: tpa:TP_0438 or tpa:TP_0778

27. 2'-Deoxyguanosine 5'-monophosphate phosphohydrolase (rxn32378_c), EC 3.1.3.5
   dGMP + H2O -> Deoxyguanosine + Phosphate  (cytosol)
   Genes: pvo:PVOR_03923 or tpa:TP_0104 or sfh:SFHH103_02859 or tpw:TPANIC_0419

28. Dgmp Phosphotransferase (rxn32939_c), EC 2.7.4.12, 2.7.4.8
   ATP + H+ + dGMP <-> ADP + dGDP  (cytosol)
   Genes: btg:BTB_502p06140

29. 2'-Deoxyadenosine 5'-diphosphate:oxidized-thioredoxin (rxn30428_c), EC 1.17.4.1
   ADP + trdrd <-> dADP + H2O + trdox  (cytosol)
   Genes: tpa:TP_0053 or tpa:TP_1008

30. Dadp Phosphotransferase (rxn31847_c), EC 2.7.4.6
   ATP + dADP <-> dATP + ADP  (cytosol)
   Genes: tpa:TP_1010

31. Atp:Damp Phosphotransferase (rxn32473_c), EC 2.7.4.11, 2.7.4.3
   ATP + H+ + dAMP <-> ADP + dADP  (cytosol)
   Genes: tpa:TP_0595

32. Adp-Ribose Pyrophosphatase (rxn28560_c), EC 3.6.1.-, 3.6.1.13, 3.6.1.21
   ADPribose + H2O -> AMP + 2 H+ + ribose-5-phosphate  (cytosol)
   Genes: tpu:TPADAL_0731

33. Sulfate Adenylyltransferase (rxn33490_c), EC 2.7.7.4
   PPi + APS -> Sulfate + ATP  (cytosol)
   Genes: dex:HWD60_19045 or rpe:RPE_1761 or alus:STSP2_01044 or rpc:RPC_4017 or rop:ROP_09870

34. Adenylylsulfate Kinase (rxn27688_c), EC 2.7.1.25
   ATP + APS <-> ADP + 3-phosphoadenylylsulfate + H+  (cytosol)
   Genes: dex:HWD60_19045 or rpe:RPE_1761 or alus:STSP2_01044 or rpc:RPC_4017 or rop:ROP_09870

35. XTP pyrophosphohydrolase (rxn01962_c), EC 3.6.1.-, 3.6.1.19, 3.6.1.66
   XTP + H2O -> PPi + 2 H+ + XMP  (cytosol)
   Genes: tpa:TP_0438 or tpa:TP_0778

36. Xanthosine 5'-Phosphate Phosphohydrolase (rxn33762_c), EC 3.1.3.5
   H2O + XMP -> Xanthosine + Phosphate  (cytosol)
   Genes: pvo:PVOR_03923 or tpa:TP_0104 or sfh:SFHH103_02859 or tpw:TPANIC_0419

37. IMP dehydrogenase (rxn27944_c), EC 1.1.1.205
   H2O + NAD + IMP <-> NADH + H+ + XMP  (cytosol)
   Genes: aps:CFPG_756

38. GTP diphosphohydrolase (diphosphate-forming) (rxn33568_c), EC 3.6.1.19, 3.6.1.8
   H2O + GTP -> PPi + 2 H+ + GMP  (cytosol)
   Genes: tpa:TP_0438 or tpa:TP_0778

39. Deoxyguanosine:orthophosphate ribosyltransferase (rxn01446_c), EC 2.4.2.1, 2.4.2.4
   Guanine + deoxyribose-1-phosphate -> Phosphate + Deoxyguanosine  (cytosol)
   Genes: tpa:TP_0734

40. Deoxyinosine:orthophosphate ribosyltransferase (rxn01985_c), EC 2.4.2.1, 2.4.2.4
   HYXN + deoxyribose-1-phosphate -> Phosphate + Deoxyinosine  (cytosol)
   Genes: tpa:TP_0734

41. Hypoxanthine:Nad+ Oxidoreductase (rxn32917_c), EC 1.17.1.4
   H2O + NAD + HYXN <-> NADH + H+ + XAN  (cytosol)
   Genes: ssm:Spirs_1328 or tpp:TPASS_0079

42. Xmp:Pyrophosphate Phosphoribosyltransferase (rxn33365_c), EC 2.4.2.22, 2.4.2.8
   PRPP + XAN -> XMP + PPi + H+  (cytosol)
   Genes: cvo:CVOL_0419

43. Xanthine Dehydrogenase (rxn31779_c), EC 1.1.1.204, 1.17.1.4
   H2O + NAD + XAN <-> Urate + NADH + H+  (cytosol)
   Genes: ssm:Spirs_1328 or tpp:TPASS_0079

44. ATP:IDP phosphotransferase (rxn33573_c), EC 2.7.4.6
   ATP + IDP <-> ADP + ITP  (cytosol)
   Genes: tpa:TP_1010

45. Inosine 5'-triphosphate pyrophosphohydrolase (rxn32148_c), EC 3.6.1.-, 3.6.1.19, 3.6.1.8
   H2O + ITP -> PPi + 2 H+ + IMP  (cytosol)
   Genes: tpa:TP_0438 or tpa:TP_0778

46. ATP:ADP phosphatransferase (rxn14393_c)
   ->
   Genes: tpa:TP_1010 Closed in the default model.

47. Gdp Phosphotransferase (rxn33024_c), EC 2.7.4.6
   ATP + GDP <-> ADP + GTP  (cytosol)
   Genes: tpa:TP_1010

48. Atp:Didp Phosphotransferase (rxn02517_c), EC 2.7.4.6
   dIDP + ATP <-> dITP + ADP  (cytosol)
   Genes: tpa:TP_1010

49. 2'-Deoxyinosine-5'-triphosphate pyrophosphohydrolase (rxn02518_c), EC 3.6.1.-, 3.6.1.19
   dITP + H2O -> dIMP + PPi + 2 H+  (cytosol)
   Genes: tpa:TP_0438 or tpa:TP_0778

50. Adenylokinase (rxn27685_c), EC 2.7.4.3
   ATP + AMP + H+ <-> 2 ADP  (cytosol)
   Genes: tpa:TP_0595

51. Guanosine-5'-Triphosphate,3'-Diphosphate Pyrophosphatase (rxn33412_c), EC 3.6.1.11, 3.6.1.40
   Guanosine 5'-triphosphate,3'-diphosphate + H2O -> Guanosine 3',5'-bis(diphosphate) + Phosphate + H+  (cytosol)
   Genes: tcm:HL41_06670

Genes: cvo:CVOL_0419, tpa:TP_1039, tpa:TP_0045, pvo:PVOR_03923, pxl:BS614_05930, tpa:TP_0104, sfh:SFHH103_02859, tpw:TPANIC_0419, cap:CLDAP_05270, erk:CD351_13240, pser:ABRG53_f005, dwd:DSCW_13720, laj:A0128_14360, spkc:KC8_06955, rbm:TEF_07415, tpa:TP_0485, sulr:B649_05835, ges:VT84_08615, tpa:TP_1036, tpa:TP_0053, tpa:TP_1008, tpu:TPADAL_0731, dex:HWD60_19045, rpe:RPE_1761, alus:STSP2_01044, rpc:RPC_4017, rop:ROP_09870, aps:CFPG_756, tpa:TP_0438, tpa:TP_0778, tpa:TP_0734, ssm:Spirs_1328, tpp:TPASS_0079, ccoh:SAMEA4530647_0482, tpa:TP_1010, tpa:TP_0595, btg:BTB_502p06140, tcm:HL41_06670